One subsystem of KBase model GCF_000183725.1, a genome-scale metabolic model of Sulfuricurvum kujiense DSM 16994: 6 reactions and 3 genes.
The model file names no subsystems; reactions are grouped by the subsystem or pathway that their identifiers have in BiGG, VMH, KEGG or MetaCyc, so a group may be only a fragment of its pathway.

1. 5-methyltetrahydrofolate:NADP+ oxidoreductase, EC 1.5.1.20
   NADP + 5-Methyltetrahydrofolate <-> NADPH + H+ + 5-10-Methylenetetrahydrofolate  (cytosol)
   Genes: SULKU_RS09465
   KEGG R01224

2. 5,10-methylenetetrahydrofolate:NADP+ oxidoreductase, EC 1.5.1.5
   NADP + 5-10-Methylenetetrahydrofolate <-> NADPH + 5-10-Methenyltetrahydrofolate  (cytosol)
   Genes: SULKU_RS07860
   KEGG R01220

3. 5,10-Methenyltetrahydrofolate 5-hydrolase(decyclizing), EC 3.5.4.9
   H2O + 5-10-Methenyltetrahydrofolate <-> H+ + 10-Formyltetrahydrofolate  (cytosol)
   Genes: SULKU_RS07860
   KEGG R01655

4. 5-methyltetrahydrofolate:NAD+ oxidoreductase, EC 1.5.1.20
   NAD + 5-Methyltetrahydrofolate <-> NADH + H+ + 5-10-Methylenetetrahydrofolate  (cytosol)
   Genes: SULKU_RS09465
   KEGG R07168

5. 5,6,7,8-Tetrahydrofolate:NADP+ oxidoreductase, EC 1.5.1.3
   NADP + Tetrahydrofolate <-> NADPH + H+ + Dihydrofolate  (cytosol)
   Genes: SULKU_RS03055
   KEGG R00939

6. Dihydrofolate:NADP+ oxidoreductase, EC 1.5.1.3
   NADP + Dihydrofolate <-> NADPH + H+ + Folate  (cytosol)
   Genes: SULKU_RS03055
   KEGG R02236

Genes: SULKU_RS09465, SULKU_RS07860, SULKU_RS03055

Subsystem: One carbon pool by folate